Thiamine metabolism in [Clostridium] leptum (metagenomic species pangenome msp_0340)
Subsystem of Gut microbiome atlas model msp_0340, a genome-scale metabolic model of [Clostridium] leptum (metagenomic species pangenome msp_0340). It holds 9 reactions.
The model file names no subsystems; reactions are grouped by the subsystem or pathway that their identifiers have in BiGG, VMH, KEGG or MetaCyc, so a group may be only a fragment of its pathway.

1. ATP:4-amino-5-hydroxymethyl-2-methylpyrimidine 5-phosphotransferase (rxn02484), EC 2.7.1.49
   ATP + Toxopyrimidine -> ADP + 4-Amino-5-phosphomethyl-2-methylpyrimidine  (cytosol)

2. ATP:4-amino-2-methyl-5-phosphomethylpyrimidine phosphotransferase (rxn03108), EC 2.7.4.7
   ATP + 4-Amino-5-phosphomethyl-2-methylpyrimidine <-> ADP + 4-Amino-2-methyl-5-diphosphomethylpyrimidine  (cytosol)

3. 2-Methyl-4-amino-5-hydroxymethylpyrimidine-diphosphate:4-methyl-5- (rxn02305), EC 2.5.1.3
   H+ + 4-Methyl-5--2-phosphoethyl-thiazole + 4-Amino-2-methyl-5-diphosphomethylpyrimidine <-> PPi + Thiamine phosphate  (cytosol)

4. thiamin phosphatase, extracellular (rxn01539), EC 3.1.3.-, 3.1.3.2
   H2O + Thiamine phosphate -> Phosphate + H+ + Thiamin  (cytosol)

5. ATP:thiamin pyrophosphotransferase (rxn00440), EC 2.7.6.2
   ATP + Thiamin -> AMP + TPP  (cytosol)

6. Thiamin diphosphate phosphohydrolase (rxn00436), EC 3.6.1.15
   H2O + TPP -> Phosphate + H+ + Thiamine phosphate  (cytosol)

7. ATP:thiamin pyrophosphotransferase (rxn00437), EC 2.7.4.15, 2.7.6.2
   ATP + TPP <-> ADP + Thiamin triphosphate  (cytosol)

8. 1-Deoxy-D-xylulose-5-phosphate pyruvate-lyase (carboxylating) (rxn03909), EC 2.2.1.7
   Pyruvate + H+ + Glyceraldehyde3-phosphate -> CO2 + 1-deoxy-D-xylulose5-phosphate  (cytosol)

9. L-cysteine:[ThiI] sulfurtransferase (rxn07292), EC 2.8.1.7
   L-Cysteine + C15811 <-> L-Alanine + C15812  (cytosol)